Glycerophospholipid metabolism in Streptococcus agalactiae CCUG 39096 A
Subsystem of AGORA2 Streptococcus agalactiae CCUG 39096 A, a genome-scale metabolic model of Streptococcus agalactiae CCUG 39096 A, version 2.01. It holds 131 reactions and 41 genes.

1. 14-methyl-hexa-decanoyl-ACP[acyl-carrier-protein] transferase, EC 2.3.1.180
   14-methyl-hexa-decanoyl-ACP + CoA ⇌ acyl carrier protein + fa12coa,Anteiso-C17:0 CoA Anteisoheptadecanoyl-CoA  (cytosol)
   Genes: SAG0067_RS114775 or fabD

2. 2-methylbutanoyl-CoA[acyl-carrier-protein] transferase, EC 2.3.1.180
   2-methylbutanoyl-CoA(4-) + acyl carrier protein ⇌ 2-methylbutanoyl-ACP,2-methylbutyryl-ACP + CoA  (cytosol)
   Genes: SAG0067_RS114775 or fabD

3. 12-methyl-tetra-decanoyl-ACP[acyl-carrier-protein] transferase, EC 2.3.1.180
   12-methyl-tetra-decanoyl-ACP + CoA ⇌ acyl carrier protein + fa4coa,Anteiso-C15:0 CoA Anteisopentadecanoyl-CoA  (cytosol)
   Genes: SAG0067_RS114775 or fabD

4. 2-methylpropionyl-CoA[acyl-carrier-protein] transferase, EC 2.3.1.180
   acyl carrier protein + isobutyryl-CoA(4-) ⇌ 2-methylpropionyl-ACP,isobutyryl-ACP + CoA  (cytosol)
   Genes: fabD or SAG0067_RS114775

5. 14-methyl-pentadecanoyl-ACP[acyl-carrier-protein] transferase, EC 2.3.1.180
   14-methyl-pentadecanoyl-ACP + CoA ⇌ acyl carrier protein + fa6coa,Iso-C16:0 CoA Isohexadecanoyl-CoA  (cytosol)
   Genes: fabD or SAG0067_RS114775

6. 15-methyl-hexa-decanoyl-ACP[acyl-carrier-protein] transferase, EC 2.3.1.180
   15-methyl-hexa-decanoyl-ACP + CoA ⇌ acyl carrier protein + fa11coa, Iso-C17:0 CoA Isoheptadecanoyl-CoA  (cytosol)
   Genes: fabD or SAG0067_RS114775

7. 13-methyl-tetra-decanoyl-ACP[acyl-carrier-protein] transferase, EC 2.3.1.180
   13-methyl-tetra-decanoyl-ACP + CoA ⇌ acyl carrier protein + fa3coa,Iso-C15:0 CoA Isopentadecanoyl-CoA  (cytosol)
   Genes: fabD or SAG0067_RS114775

8. 12-methyl-tridecanoyl-ACP[acyl-carrier-protein] transferase, EC 2.3.1.180
   12-methyl-tridecanoyl-ACP + CoA ⇌ acyl carrier protein + fa1coa,Iso-C14:0 CoA Isotetradecanoyl-CoA  (cytosol)
   Genes: SAG0067_RS114775 or fabD

9. 3-methylbutanoyl-CoA[acyl-carrier-protein] transferase, EC 2.3.1.180
   acyl carrier protein + Isovaleryl-CoA ⇌ 3-methylbutanoyl-ACP,isovaleryl-ACP + CoA  (cytosol)
   Genes: SAG0067_RS114775 or fabD

10. hexadecanoyl-ACP[acyl-carrier-protein] transferase, EC 2.3.1.180
   CoA + Palmitoyl-ACP (n-C16:0ACP) ⇌ acyl carrier protein + Palmitoyl-CoA (n-C16:0CoA)  (cytosol)
   Genes: fabD or SAG0067_RS114775

11. stearyl-ACP[acyl-carrier-protein] transferase, EC 2.3.1.180
   CoA + Octadecanoyl-ACP (n-C18:0ACP) ⇌ acyl carrier protein + Stearoyl-CoA (n-C18:0CoA)  (cytosol)
   Genes: fabD or SAG0067_RS114775

12. tetradecanoyl-ACP[acyl-carrier-protein] transferase, EC 2.3.1.180
   CoA + Myristoyl-ACP (n-C14:0ACP) ⇌ acyl carrier protein + Tetradecanoyl-CoA (n-C14:0CoA)  (cytosol)
   Genes: SAG0067_RS114775 or fabD

13. myristoyl-1-acylglycerol-3-phosphate O-acyltransferase, EC 2.3.1.51
   1-tetradecanoyl-sn-glycerol 3-phosphate + Tetradecanoyl-CoA (n-C14:0CoA) → CoA + 1,2-ditetradecanoyl-sn-glycerol 3-phosphate  (cytosol)
   Genes: SAG0067_RS115730

14. CDP-diacylglycerol synthetase (n-C14:0), EC 2.7.7.41
   CTP + H+ + 1,2-ditetradecanoyl-sn-glycerol 3-phosphate → CDP-1,2-ditetradecanoylglycerol + Diphosphate  (cytosol)
   Genes: WP_000664683.1 or SAG0067_RS111550

15. Phosphatidylglycerol synthase (n-C14:0), EC 2.7.8.5
   CDP-1,2-ditetradecanoylglycerol + Glycerol 3-phosphate → CMP + H+ + Phosphatidylglycerophosphate (ditetradecanoyl, n-C14:0)  (cytosol)
   Genes: WP_000239224.1 or SAG0067_RS120665

16. phosphatidylglycerol phosphate phosphatase (n-C14:0), EC 3.1.3.27
   H2O + Phosphatidylglycerophosphate (ditetradecanoyl, n-C14:0) → Phosphatidylglycerol (ditetradecanoyl, n-C14:0) + phosphate  (cytosol)
   Genes: SAG0067_RS112290

17. myristoyl-cardiolipin synthase, EC 2.7.8.-
   2 Phosphatidylglycerol (ditetradecanoyl, n-C14:0) ⇌ cardiolipin (tetratetradecanoyl, n-C14:0) + Glycerol  (cytosol)
   Genes: SAG0067_RS116490

18. palmitoyl-cardiolipin synthase, EC 2.7.8.-
   2 Phosphatidylglycerol (dihexadecanoyl, n-C16:0) ⇌ cardiolipin (tetrahexadecanoyl, n-C16:0) + Glycerol  (cytosol)
   Genes: SAG0067_RS116490

19. stearoyl-cardiolipin synthase, EC 2.7.8.-
   2 Phosphatidylglycerol (dioctadecanoyl, n-C18:0) ⇌ cardiolipin (tetraoctadecanoyl, n-C18:0) + Glycerol  (cytosol)
   Genes: SAG0067_RS116490

20. anteisopentadecanoyl-cardiolipin synthase, EC 2.7.8.-
   2 Phosphatidylglycerol (12-methyl-tetradecanoyl, anteiso-C15) ⇌ cardiolipin (12-methyl-tetradecanoyl, anteiso-C15) + Glycerol  (cytosol)
   Genes: SAG0067_RS116490

21. anteisoheptadecanoyl-cardiolipin synthase, EC 2.7.8.-
   2 Phosphatidylglycerol (14-methyl-hexadecanoyl, anteiso-C17) ⇌ cardiolipin (14-methyl-hexadecanoyl, anteiso-C17) + Glycerol  (cytosol)
   Genes: SAG0067_RS116490

22. isotetradecanoyl-cardiolipin synthase, EC 2.7.8.-
   2 Phosphatidylglycerol (12-methyltridecanoyl, iso-C14) ⇌ cardiolipin (12-methyl-tridecanoyl, iso-C14) + Glycerol  (cytosol)
   Genes: SAG0067_RS116490

23. isopentadecanoyl-cardiolipin synthase, EC 2.7.8.-
   2 Phosphatidylglycerol (13-methyltetradecanoyl, iso-C15) ⇌ cardiolipin (13-methyl-tetradecanoyl, iso-C15) + Glycerol  (cytosol)
   Genes: SAG0067_RS116490

24. isohexadecanoyl-cardiolipin synthase, EC 2.7.8.-
   2 Phosphatidylglycerol (14-methylpentadecanoyl, iso-C16) ⇌ cardiolipin (14-methyl-pentadecanoyl, iso-C16) + Glycerol  (cytosol)
   Genes: SAG0067_RS116490

25. isoheptadecanoyl-cardiolipin synthase, EC 2.7.8.-
   2 Phosphatidylglycerol (15-methyl-hexadecanoyl, iso-C17) ⇌ cardiolipin (15-methyl-hexadecanoyl, iso-C17) + Glycerol  (cytosol)
   Genes: SAG0067_RS116490

26. Glycerol dehydrogenase, EC 1.1.1.6
   Glycerol + NAD+ → glycerone + H+ + NADH  (cytosol)
   Genes: (SAG0067_RS119610 or QOR44_RS09470 or SAG0067_RS120115 or QOR44_RS01865) or (SAG0067_RS119610 or QOR44_RS09470 or SAG0067_RS120115 or QOR44_RS01865)

27. Glycerol Kinase, EC 2.7.1.30
   ATP + Glycerol → ADP + Glycerol 3-phosphate + H+  (cytosol)
   Genes: glpK or SAG0067_RS119830

28. glycerol-3-phosphate acyltransferase (C12:0), EC 2.3.1.15
   Dodecanoyl-ACP (n-C12:0ACP) + Glycerol 3-phosphate → 1-acyl-sn-glycerol 3-phosphate(2-) + acyl carrier protein  (cytosol)
   Genes: WP_001021324.1 or (SAG0067_RS117005 and SAG0067_RS118225)

29. 1-tetradecanoyl-sn-glycerol 3-phosphate O-acyltransferase (n-C12:0), EC 2.3.1.51
   1-acyl-sn-glycerol 3-phosphate(2-) + Dodecanoyl-ACP (n-C12:0ACP) → acyl carrier protein + 1,2-didodecanoyl-sn-glycerol 3-phosphate  (cytosol)
   Genes: SAG0067_RS115730

30. CDP-diacylglycerol synthetase (n-C12:0), EC 2.7.7.41
   CTP + H+ + 1,2-didodecanoyl-sn-glycerol 3-phosphate → CDP-1,2-didodecanoylglycerol + Diphosphate  (cytosol)
   Genes: WP_000664683.1 or SAG0067_RS111550

31. Phosphatidylglycerol synthase (n-C12:0), EC 2.7.8.5
   CDP-1,2-didodecanoylglycerol + Glycerol 3-phosphate → CMP + H+ + Phosphatidylglycerophosphate (didodecanoyl, n-C12:0)  (cytosol)
   Genes: SAG0067_RS120665 or WP_000239224.1

32. phosphatidylglycerol phosphate phosphatase (n-C14:0), EC 3.1.3.27
   H2O + Phosphatidylglycerophosphate (didodecanoyl, n-C12:0) → Phosphatidylglycerol (didodecanoyl, n-C12:0) + phosphate  (cytosol)
   Genes: SAG0067_RS112290

33. glycerol-3-phosphate acyltransferase (C14:0), EC 2.3.1.15
   Glycerol 3-phosphate + Myristoyl-ACP (n-C14:0ACP) → 1-tetradecanoyl-sn-glycerol 3-phosphate + acyl carrier protein  (cytosol)
   Genes: WP_001021324.1 or (SAG0067_RS117005 and SAG0067_RS118225)

34. 1-tetradecanoyl-sn-glycerol 3-phosphate O-acyltransferase (n-C14:0), EC 2.3.1.51
   1-tetradecanoyl-sn-glycerol 3-phosphate + Myristoyl-ACP (n-C14:0ACP) → acyl carrier protein + 1,2-ditetradecanoyl-sn-glycerol 3-phosphate  (cytosol)
   Genes: SAG0067_RS115730

35. glycerol-3-phosphate acyltransferase (C14:1), EC 2.3.1.15
   Glycerol 3-phosphate + cis-tetradec-7-enoyl-[acyl-carrier protein] (n-C14:1) → 1-tetradec-7-enoyl-sn-glycerol 3-phosphate + acyl carrier protein  (cytosol)
   Genes: WP_001021324.1 or (SAG0067_RS118225 and SAG0067_RS117005)

36. 1-tetradec-7-enoyl-sn-glycerol 3-phosphate O-acyltransferase (n-C14:1), EC 2.3.1.51
   1-tetradec-7-enoyl-sn-glycerol 3-phosphate + cis-tetradec-7-enoyl-[acyl-carrier protein] (n-C14:1) → acyl carrier protein + 1,2-ditetradec-7-enoyl-sn-glycerol 3-phosphate  (cytosol)
   Genes: SAG0067_RS115730

37. CDP-diacylglycerol synthetase (n-C14:1), EC 2.7.7.41
   CTP + H+ + 1,2-ditetradec-7-enoyl-sn-glycerol 3-phosphate → CDP-1,2-ditetradec-7-enoylglycerol + Diphosphate  (cytosol)
   Genes: WP_000664683.1 or SAG0067_RS111550

38. Phosphatidylglycerol synthase (n-C14:1), EC 2.7.8.5
   CDP-1,2-ditetradec-7-enoylglycerol + Glycerol 3-phosphate → CMP + H+ + Phosphatidylglycerophosphate (ditetradec-7-enoyl, n-C14:1)  (cytosol)
   Genes: SAG0067_RS120665 or WP_000239224.1

39. phosphatidylglycerol phosphate phosphatase (n-C14:1), EC 3.1.3.27
   H2O + Phosphatidylglycerophosphate (ditetradec-7-enoyl, n-C14:1) → Phosphatidylglycerol (ditetradec-7-enoyl, n-C14:1) + phosphate  (cytosol)
   Genes: SAG0067_RS112290

40. glycerol-3-phosphate acyltransferase (C16:0), EC 2.3.1.15
   Glycerol 3-phosphate + Palmitoyl-ACP (n-C16:0ACP) → 1-hexadecanoyl-sn-glycerol 3-phosphate + acyl carrier protein  (cytosol)
   Genes: WP_001021324.1 or (SAG0067_RS117005 and SAG0067_RS118225)

41. palmitoyl-1-acylglycerol-3-phosphate O-acyltransferase, EC 2.3.1.51
   1-hexadecanoyl-sn-glycerol 3-phosphate + Palmitoyl-CoA (n-C16:0CoA) → CoA + 1,2-dihexadecanoyl-sn-glycerol 3-phosphate  (cytosol)
   Genes: SAG0067_RS115730

42. CDP-diacylglycerol synthetase (n-C16:0), EC 2.7.7.41
   CTP + H+ + 1,2-dihexadecanoyl-sn-glycerol 3-phosphate → CDP-1,2-dihexadecanoylglycerol + Diphosphate  (cytosol)
   Genes: WP_000664683.1 or SAG0067_RS111550

43. Phosphatidylglycerol synthase (n-C16:0), EC 2.7.8.5
   CDP-1,2-dihexadecanoylglycerol + Glycerol 3-phosphate → CMP + H+ + Phosphatidylglycerophosphate (dihexadecanoyl, n-C16:0)  (cytosol)
   Genes: WP_000239224.1 or SAG0067_RS120665

44. phosphatidylglycerol phosphate phosphatase (n-C16:0), EC 3.1.3.27
   H2O + Phosphatidylglycerophosphate (dihexadecanoyl, n-C16:0) → Phosphatidylglycerol (dihexadecanoyl, n-C16:0) + phosphate  (cytosol)
   Genes: SAG0067_RS112290

45. 1-hexadecanoyl-sn-glycerol 3-phosphate O-acyltransferase (n-C16:0), EC 2.3.1.51
   1-hexadecanoyl-sn-glycerol 3-phosphate + Palmitoyl-ACP (n-C16:0ACP) → acyl carrier protein + 1,2-dihexadecanoyl-sn-glycerol 3-phosphate  (cytosol)
   Genes: SAG0067_RS115730

46. glycerol-3-phosphate acyltransferase (C16:1), EC 2.3.1.15
   Glycerol 3-phosphate + cis-hexadec-9-enoyl-[acyl-carrier protein] (n-C16:1) → 1-hexadec-9-enoyl-sn-glycerol 3-phosphate + acyl carrier protein  (cytosol)
   Genes: WP_001021324.1 or (SAG0067_RS117005 and SAG0067_RS118225)

47. 1-hexadec-7-enoyl-sn-glycerol 3-phosphate O-acyltransferase (n-C16:1), EC 2.3.1.51
   1-hexadec-9-enoyl-sn-glycerol 3-phosphate + cis-hexadec-9-enoyl-[acyl-carrier protein] (n-C16:1) → acyl carrier protein + 1,2-dihexadec-9-enoyl-sn-glycerol 3-phosphate  (cytosol)
   Genes: SAG0067_RS115730

48. CDP-diacylglycerol synthetase (n-C16:1), EC 2.7.7.41
   CTP + H+ + 1,2-dihexadec-9-enoyl-sn-glycerol 3-phosphate → CDP-1,2-dihexadec-9-enoylglycerol + Diphosphate  (cytosol)
   Genes: WP_000664683.1 or SAG0067_RS111550

49. Phosphatidylglycerol synthase (n-C16:1), EC 2.7.8.5
   CDP-1,2-dihexadec-9-enoylglycerol + Glycerol 3-phosphate → CMP + H+ + Phosphatidylglycerophosphate (dihexadec-9-enoyl, n-C16:1)  (cytosol)
   Genes: SAG0067_RS120665 or WP_000239224.1

50. phosphatidylglycerol phosphate phosphatase (n-C16:1), EC 3.1.3.27
   H2O + Phosphatidylglycerophosphate (dihexadec-9-enoyl, n-C16:1) → Phosphatidylglycerol (dihexadec-9-enoyl, n-C16:1) + phosphate  (cytosol)
   Genes: SAG0067_RS112290

51. glycerol-3-phosphate acyltransferase (C18:0), EC 2.3.1.15
   Glycerol 3-phosphate + Octadecanoyl-ACP (n-C18:0ACP) → 1-octadecanoyl-sn-glycerol 3-phosphate + acyl carrier protein  (cytosol)
   Genes: WP_001021324.1 or (SAG0067_RS118225 and SAG0067_RS117005)

52. stearoyl-1-acylglycerol-3-phosphate O-acyltransferase, EC 2.3.1.51
   1-octadecanoyl-sn-glycerol 3-phosphate + Stearoyl-CoA (n-C18:0CoA) → CoA + 1,2-dioctadecanoyl-sn-glycerol 3-phosphate  (cytosol)
   Genes: SAG0067_RS115730

53. CDP-diacylglycerol synthetase (n-C18:0), EC 2.7.7.41
   CTP + H+ + 1,2-dioctadecanoyl-sn-glycerol 3-phosphate → CDP-1,2-dioctadecanoylglycerol + Diphosphate  (cytosol)
   Genes: WP_000664683.1 or SAG0067_RS111550

54. Phosphatidylglycerol synthase (n-C18:0), EC 2.7.8.5
   CDP-1,2-dioctadecanoylglycerol + Glycerol 3-phosphate → CMP + H+ + Phosphatidylglycerophosphate (dioctadecanoyl, n-C18:0)  (cytosol)
   Genes: WP_000239224.1 or SAG0067_RS120665

55. phosphatidylglycerol phosphate phosphatase (n-C18:0), EC 3.1.3.27
   H2O + Phosphatidylglycerophosphate (dioctadecanoyl, n-C18:0) → Phosphatidylglycerol (dioctadecanoyl, n-C18:0) + phosphate  (cytosol)
   Genes: SAG0067_RS112290

56. Phosphatidylserine syntase (n-C18:0), EC 2.7.8.8
   CDP-1,2-dioctadecanoylglycerol + L-serine → CMP + H+ + phosphatidylserine (dioctadecanoyl, n-C18:0)  (cytosol)

57. Phosphatidylserine decarboxylase (n-C18:0), EC 4.1.1.65
   H+ + phosphatidylserine (dioctadecanoyl, n-C18:0) → CO2 + phosphatidylethanolamine (dioctadecanoyl, n-C18:0)  (cytosol)

58. Phosphatidate phosphatase (n-C18:0), EC 3.1.3.4
   H2O + 1,2-dioctadecanoyl-sn-glycerol 3-phosphate → 1,2-Diacyl-sn-glycerol (dioctadecanoyl, n-C18:0) + phosphate  (cytosol)

59. diacylglycerol kinase (n-C18:0), EC 2.7.1.107
   1,2-Diacyl-sn-glycerol (dioctadecanoyl, n-C18:0) + ATP → ADP + H+ + 1,2-dioctadecanoyl-sn-glycerol 3-phosphate  (cytosol)
   Genes: WP_000833762.1 or SAG0067_RS113030 or WP_000177414.1 or WP_000744293.1

60. 1-octadecanoyl-sn-glycerol 3-phosphate O-acyltransferase (n-C18:0), EC 2.3.1.51
   1-octadecanoyl-sn-glycerol 3-phosphate + Octadecanoyl-ACP (n-C18:0ACP) → acyl carrier protein + 1,2-dioctadecanoyl-sn-glycerol 3-phosphate  (cytosol)
   Genes: SAG0067_RS115730

61. glycerol-3-phosphate acyltransferase (C18:1), EC 2.3.1.15
   Glycerol 3-phosphate + cis-octadec-11-enoyl-[acyl-carrier protein] (n-C18:1) → 1-octadec-11-enoyl-sn-glycerol 3-phosphate + acyl carrier protein  (cytosol)
   Genes: WP_001021324.1 or (SAG0067_RS117005 and SAG0067_RS118225)

62. 1-octadec-7-enoyl-sn-glycerol 3-phosphate O-acyltransferase (n-C18:1), EC 2.3.1.51
   1-octadec-11-enoyl-sn-glycerol 3-phosphate + cis-octadec-11-enoyl-[acyl-carrier protein] (n-C18:1) → acyl carrier protein + 1,2-dioctadec-11-enoyl-sn-glycerol 3-phosphate  (cytosol)
   Genes: SAG0067_RS115730

63. CDP-diacylglycerol synthetase (n-C18:1), EC 2.7.7.41
   CTP + H+ + 1,2-dioctadec-11-enoyl-sn-glycerol 3-phosphate → CDP-1,2-dioctadec-11-enoylglycerol + Diphosphate  (cytosol)
   Genes: SAG0067_RS111550 or WP_000664683.1

64. Phosphatidylglycerol synthase (n-C18:1), EC 2.7.8.5
   CDP-1,2-dioctadec-11-enoylglycerol + Glycerol 3-phosphate → CMP + H+ + Phosphatidylglycerophosphate (dioctadec-11-enoyl, n-C18:1)  (cytosol)
   Genes: WP_000239224.1 or SAG0067_RS120665

65. phosphatidylglycerol phosphate phosphatase (n-C18:1), EC 3.1.3.27
   H2O + Phosphatidylglycerophosphate (dioctadec-11-enoyl, n-C18:1) → Phosphatidylglycerol (dioctadec-11-enoyl, n-C18:1) + phosphate  (cytosol)
   Genes: SAG0067_RS112290

66. anteisopentadecanoyl-glycerol-3-phosphate O-acyltransferase, EC 2.3.1.15
   fa4coa,Anteiso-C15:0 CoA Anteisopentadecanoyl-CoA + Glycerol 3-phosphate + H+ → 1-anteisopentadecanoyl-sn-glycerol 3-phosphate (12-methyl-tetradecanoyl, anteiso-C15) + CoA  (cytosol)
   Genes: WP_001021324.1 or (SAG0067_RS117005 and SAG0067_RS118225)

67. anteisopentadecanoyl-1-acylglycerol-3-phosphate O-acyltransferase, EC 2.3.1.51
   1-anteisopentadecanoyl-sn-glycerol 3-phosphate (12-methyl-tetradecanoyl, anteiso-C15) + fa4coa,Anteiso-C15:0 CoA Anteisopentadecanoyl-CoA → CoA + H+ + 1,2-dianteisopentadecanoyl-sn-glycerol 3-phosphate (12-methyl-tetradecanoyl, anteiso-C15)  (cytosol)
   Genes: SAG0067_RS115730

68. anteisopentadecanoyl-phosphatidate cytidylyltransferase, EC 2.7.7.41
   CTP + H+ + 1,2-dianteisopentadecanoyl-sn-glycerol 3-phosphate (12-methyl-tetradecanoyl, anteiso-C15) → CDP-1,2-dianteisopentadecanoylglycerol (12-methyl-tetradecanoyl, anteiso-C15) + Diphosphate  (cytosol)
   Genes: WP_000664683.1 or SAG0067_RS111550

69. anteisopentadecanoyl-CDPdiacylglycerolsn-glycerol-3-phosphate 3-phosphatidyltransferase, EC 2.7.8.5
   CDP-1,2-dianteisopentadecanoylglycerol (12-methyl-tetradecanoyl, anteiso-C15) + Glycerol 3-phosphate → CMP + H+ + Phosphatidylglycerophosphate (12-methyl-tetradecanoyl, anteiso-C15)  (cytosol)
   Genes: SAG0067_RS120665 or WP_000239224.1

70. anteisopentadecanoyl-Phosphatidylglycerophosphate phosphohydrolase, EC 3.1.3.27
   H2O + Phosphatidylglycerophosphate (12-methyl-tetradecanoyl, anteiso-C15) → Phosphatidylglycerol (12-methyl-tetradecanoyl, anteiso-C15) + phosphate  (cytosol)
   Genes: SAG0067_RS112290

71. anteisoheptadecanoyl-glycerol-3-phosphate O-acyltransferase, EC 2.3.1.15
   fa12coa,Anteiso-C17:0 CoA Anteisoheptadecanoyl-CoA + Glycerol 3-phosphate → 1-anteisoheptadecanoyl-sn-glycerol 3-phosphate (14-methyl-hexadecanoyl, anteiso-C17) + CoA  (cytosol)
   Genes: WP_001021324.1 or (SAG0067_RS118225 and SAG0067_RS117005)

72. anteisoheptadecanoyl-1-acylglycerol-3-phosphate O-acyltransferase, EC 2.3.1.51
   1-anteisoheptadecanoyl-sn-glycerol 3-phosphate (14-methyl-hexadecanoyl, anteiso-C17) + fa12coa,Anteiso-C17:0 CoA Anteisoheptadecanoyl-CoA → CoA + 1,2-dianteisoheptadecanoyl-sn-glycerol 3-phosphate (14-methyl-hexadecanoyl, anteiso-C17)  (cytosol)
   Genes: SAG0067_RS115730

73. anteisoheptadecanoyl-phosphatidate cytidylyltransferase, EC 2.7.7.41
   CTP + H+ + 1,2-dianteisoheptadecanoyl-sn-glycerol 3-phosphate (14-methyl-hexadecanoyl, anteiso-C17) → CDP-1,2-dianteisoheptadecanoylglycerol (14-methyl-hexadecanoyl, anteiso-C17) + Diphosphate  (cytosol)
   Genes: WP_000664683.1 or SAG0067_RS111550

74. anteisoheptadecanoyl-CDPdiacylglycerolsn-glycerol-3-phosphate 3-phosphatidyltransferase, EC 2.7.8.5
   CDP-1,2-dianteisoheptadecanoylglycerol (14-methyl-hexadecanoyl, anteiso-C17) + Glycerol 3-phosphate → CMP + H+ + Phosphatidylglycerophosphate (14-methyl-hexadecanoyl, anteiso-C17)  (cytosol)
   Genes: WP_000239224.1 or SAG0067_RS120665

75. anteisoheptadecanoyl-Phosphatidylglycerophosphate phosphohydrolase, EC 3.1.3.27
   H2O + Phosphatidylglycerophosphate (14-methyl-hexadecanoyl, anteiso-C17) → Phosphatidylglycerol (14-methyl-hexadecanoyl, anteiso-C17) + phosphate  (cytosol)
   Genes: SAG0067_RS112290

76. anteisoheptadecanoyl-CDPdiacylglycerol-serine O-phosphatidyltransferase, EC 2.7.8.8
   CDP-1,2-dianteisoheptadecanoylglycerol (14-methyl-hexadecanoyl, anteiso-C17) + L-serine → CMP + H+ + Phosphatidylserine (14-methyl-hexadecanoyl, anteiso-C17)  (cytosol)

77. anteisoheptadecanoyl-phosphatidylserine decarboxylase, EC 4.1.1.65
   H+ + Phosphatidylserine (14-methyl-hexadecanoyl, anteiso-C17) → CO2 + Phosphatidylethanolamine (14-methyl-hexadecanoyl, anteiso-C17)  (cytosol)

78. anteisoheptadecanoyl-phosphatidic acid phosphatase, EC 3.1.3.4
   H2O + 1,2-dianteisoheptadecanoyl-sn-glycerol 3-phosphate (14-methyl-hexadecanoyl, anteiso-C17) → 1,2-Dianteisoheptadecanoyl-sn-glycerol + phosphate  (cytosol)

79. anteisoheptadecanoyl-UDP-glucosyltransferase (monoglucosyl)
   1,2-Dianteisoheptadecanoyl-sn-glycerol + UDPglucose ⇌ H+ + Monoglucosyl-1,2 dianteisoheptadecanoylglycerol + UDP  (cytosol)

80. anteisoheptadecanoyl-UDP-glucosyltransferase (diglucosyl)
   Monoglucosyl-1,2 dianteisoheptadecanoylglycerol + UDPglucose ⇌ Diglucosyl-1,2 dianteisoheptadecanoylglycerol + H+ + UDP  (cytosol)

81. anteisoheptadecanoyl-Diacylglycerol kinase, EC 2.7.1.107
   1,2-Dianteisoheptadecanoyl-sn-glycerol + ATP → ADP + H+ + 1,2-dianteisoheptadecanoyl-sn-glycerol 3-phosphate (14-methyl-hexadecanoyl, anteiso-C17)  (cytosol)
   Genes: WP_000833762.1 or WP_000744293.1 or WP_000177414.1 or SAG0067_RS113030

82. isotetradecanoyl-glycerol-3-phosphate O-acyltransferase, EC 2.3.1.15
   Glycerol 3-phosphate + H+ + fa1coa,Iso-C14:0 CoA Isotetradecanoyl-CoA → 1-isotetradecanoyl-sn-glycerol 3-phosphate (12-methyl-tridecanoyl, iso-C14) + CoA  (cytosol)
   Genes: WP_001021324.1 or (SAG0067_RS117005 and SAG0067_RS118225)

83. isotetradecanoyl-1-acylglycerol-3-phosphate O-acyltransferase, EC 2.3.1.51
   1-isotetradecanoyl-sn-glycerol 3-phosphate (12-methyl-tridecanoyl, iso-C14) + fa1coa,Iso-C14:0 CoA Isotetradecanoyl-CoA → CoA + H+ + 1,2-diisotetradecanoyl-sn-glycerol 3-phosphate (12-methyl-tridecanoyl, iso-C14)  (cytosol)
   Genes: SAG0067_RS115730

84. isotetradecanoyl-phosphatidate cytidylyltransferase, EC 2.7.7.41
   CTP + H+ + 1,2-diisotetradecanoyl-sn-glycerol 3-phosphate (12-methyl-tridecanoyl, iso-C14) → CDP-1,2-diisotetradecanoylglycerol (12-methyl-tridecanoyl, iso-C14) + Diphosphate  (cytosol)
   Genes: SAG0067_RS111550 or WP_000664683.1

85. isotetradecanoyl-CDPdiacylglycerolsn-glycerol-3-phosphate 3-phosphatidyltransferase, EC 2.7.8.5
   CDP-1,2-diisotetradecanoylglycerol (12-methyl-tridecanoyl, iso-C14) + Glycerol 3-phosphate → CMP + H+ + Phosphatidylglycerophosphate (12-methyltridecanoyl, iso-C14)  (cytosol)
   Genes: SAG0067_RS120665 or WP_000239224.1

86. isotetradecanoyl-Phosphatidylglycerophosphate phosphohydrolase, EC 3.1.3.27
   H2O + Phosphatidylglycerophosphate (12-methyltridecanoyl, iso-C14) → Phosphatidylglycerol (12-methyltridecanoyl, iso-C14) + phosphate  (cytosol)
   Genes: SAG0067_RS112290

87. isopentadecanoyl-glycerol-3-phosphate O-acyltransferase, EC 2.3.1.15
   Glycerol 3-phosphate + H+ + fa3coa,Iso-C15:0 CoA Isopentadecanoyl-CoA → 1-isopentadecanoyl-sn-glycerol 3-phosphate (13-methyl-tetradecanoyl, iso-C15) + CoA  (cytosol)
   Genes: WP_001021324.1 or (SAG0067_RS118225 and SAG0067_RS117005)

88. isopentadecanoyl-1-acylglycerol-3-phosphate O-acyltransferase, EC 2.3.1.51
   1-isopentadecanoyl-sn-glycerol 3-phosphate (13-methyl-tetradecanoyl, iso-C15) + fa3coa,Iso-C15:0 CoA Isopentadecanoyl-CoA → CoA + H+ + 1,2-diisopentadecanoyl-sn-glycerol 3-phosphate (13-methyl-tetradecanoyl, iso-C15)  (cytosol)
   Genes: SAG0067_RS115730

89. isopentadecanoyl-phosphatidate cytidylyltransferase, EC 2.7.7.41
   CTP + H+ + 1,2-diisopentadecanoyl-sn-glycerol 3-phosphate (13-methyl-tetradecanoyl, iso-C15) → CDP-1,2-diisopentadecanoylglycerol (13-methyl-tetradecanoyl, iso-C15) + Diphosphate  (cytosol)
   Genes: SAG0067_RS111550 or WP_000664683.1

90. isopentadecanoyl-CDPdiacylglycerolsn-glycerol-3-phosphate 3-phosphatidyltransferase, EC 2.7.8.5
   CDP-1,2-diisopentadecanoylglycerol (13-methyl-tetradecanoyl, iso-C15) + Glycerol 3-phosphate → CMP + H+ + Phosphatidylglycerophosphate (13-methyltetradecanoyl, iso-C15)  (cytosol)
   Genes: WP_000239224.1 or SAG0067_RS120665

91. isopentadecanoyl-Phosphatidylglycerophosphate phosphohydrolase, EC 3.1.3.27
   H2O + Phosphatidylglycerophosphate (13-methyltetradecanoyl, iso-C15) → Phosphatidylglycerol (13-methyltetradecanoyl, iso-C15) + phosphate  (cytosol)
   Genes: SAG0067_RS112290

92. isohexadecanoyl-glycerol-3-phosphate O-acyltransferase, EC 2.3.1.15
   Glycerol 3-phosphate + H+ + fa6coa,Iso-C16:0 CoA Isohexadecanoyl-CoA → 1-isohexadecanoyl-sn-glycerol 3-phosphate (14-methyl-pentadecanoyl, iso-C16) + CoA  (cytosol)
   Genes: WP_001021324.1 or (SAG0067_RS117005 and SAG0067_RS118225)

93. isohexadecanoyl-1-acylglycerol-3-phosphate O-acyltransferase, EC 2.3.1.51
   1-isohexadecanoyl-sn-glycerol 3-phosphate (14-methyl-pentadecanoyl, iso-C16) + fa6coa,Iso-C16:0 CoA Isohexadecanoyl-CoA → CoA + H+ + 1,2-diisohexadecanoyl-sn-glycerol 3-phosphate (14-methyl-pentadecanoyl, iso-C16)  (cytosol)
   Genes: SAG0067_RS115730

94. isohexadecanoyl-phosphatidate cytidylyltransferase, EC 2.7.7.41
   CTP + H+ + 1,2-diisohexadecanoyl-sn-glycerol 3-phosphate (14-methyl-pentadecanoyl, iso-C16) → CDP-1,2-diisohexadecanoylglycerol (14-methyl-pentadecanoyl, iso-C16) + Diphosphate  (cytosol)
   Genes: WP_000664683.1 or SAG0067_RS111550

95. isohexadecanoyl-CDPdiacylglycerolsn-glycerol-3-phosphate 3-phosphatidyltransferase, EC 2.7.8.5
   CDP-1,2-diisohexadecanoylglycerol (14-methyl-pentadecanoyl, iso-C16) + Glycerol 3-phosphate → CMP + H+ + Phosphatidylglycerophosphate (14-methylpentadecanoyl, iso-C16)  (cytosol)
   Genes: WP_000239224.1 or SAG0067_RS120665

96. isohexadecanoyl-Phosphatidylglycerophosphate phosphohydrolase, EC 3.1.3.27
   H2O + Phosphatidylglycerophosphate (14-methylpentadecanoyl, iso-C16) → Phosphatidylglycerol (14-methylpentadecanoyl, iso-C16) + phosphate  (cytosol)
   Genes: SAG0067_RS112290

97. isoheptadecanoyl-glycerol-3-phosphate O-acyltransferase, EC 2.3.1.15
   Glycerol 3-phosphate + fa11coa, Iso-C17:0 CoA Isoheptadecanoyl-CoA → 1-isoheptadecanoyl-sn-glycerol 3-phosphate (15-methyl-hexadecanoyl, iso-C17) + CoA  (cytosol)
   Genes: WP_001021324.1 or (SAG0067_RS118225 and SAG0067_RS117005)

98. isoheptadecanoyl-1-acylglycerol-3-phosphate O-acyltransferase, EC 2.3.1.51
   1-isoheptadecanoyl-sn-glycerol 3-phosphate (15-methyl-hexadecanoyl, iso-C17) + fa11coa, Iso-C17:0 CoA Isoheptadecanoyl-CoA → CoA + 1,2-diisoheptadecanoyl-sn-glycerol 3-phosphate (15-methyl-hexadecanoyl, iso-C17)  (cytosol)
   Genes: SAG0067_RS115730

99. isoheptadecanoyl-phosphatidate cytidylyltransferase, EC 2.7.7.41
   CTP + H+ + 1,2-diisoheptadecanoyl-sn-glycerol 3-phosphate (15-methyl-hexadecanoyl, iso-C17) → CDP-1,2-diisoheptadecanoylglycerol (15-methyl-hexadecanoyl, iso-C17) + Diphosphate  (cytosol)
   Genes: WP_000664683.1 or SAG0067_RS111550

100. isoheptadecanoyl-CDPdiacylglycerolsn-glycerol-3-phosphate 3-phosphatidyltransferase, EC 2.7.8.5
   CDP-1,2-diisoheptadecanoylglycerol (15-methyl-hexadecanoyl, iso-C17) + Glycerol 3-phosphate → CMP + H+ + Phosphatidylglycerophosphate (15-methyl-hexadecanoyl, iso-C17)  (cytosol)
   Genes: SAG0067_RS120665 or WP_000239224.1

101. isoheptadecanoyl-Phosphatidylglycerophosphate phosphohydrolase, EC 3.1.3.27
   H2O + Phosphatidylglycerophosphate (15-methyl-hexadecanoyl, iso-C17) → Phosphatidylglycerol (15-methyl-hexadecanoyl, iso-C17) + phosphate  (cytosol)
   Genes: SAG0067_RS112290

102. isoheptadecanoyl-CDPdiacylglycerol-serine O-phosphatidyltransferase, EC 2.7.8.8
   CDP-1,2-diisoheptadecanoylglycerol (15-methyl-hexadecanoyl, iso-C17) + L-serine → CMP + H+ + Phosphatidylserine (15-methyl-hexadecanoyl, iso-C17)  (cytosol)

103. isoheptadecanoyl-phosphatidylserine decarboxylase, EC 4.1.1.65
   H+ + Phosphatidylserine (15-methyl-hexadecanoyl, iso-C17) → CO2 + Phosphatidylethanolamine (15-methyl-hexadecanoyl, iso-C17)  (cytosol)

104. isoheptadecanoyl-phosphatidic acid phosphatase, EC 3.1.3.4
   H2O + 1,2-diisoheptadecanoyl-sn-glycerol 3-phosphate (15-methyl-hexadecanoyl, iso-C17) → 1,2-Diisoheptadecanoyl-sn-glycerol + phosphate  (cytosol)

105. isoheptadecanoyl-Diacylglycerol kinase, EC 2.7.1.107
   1,2-Diisoheptadecanoyl-sn-glycerol + ATP → ADP + H+ + 1,2-diisoheptadecanoyl-sn-glycerol 3-phosphate (15-methyl-hexadecanoyl, iso-C17)  (cytosol)
   Genes: WP_000833762.1 or SAG0067_RS113030 or WP_000177414.1 or WP_000744293.1

106. glycerol-3-phosphate cytidylyltransferase, EC 2.7.7.39
   CTP + Glycerol 3-phosphate + H+ → CDPglycerol + Diphosphate  (cytosol)

107. Glycerol-3-Phosphate Dehydrogenase (NAD), EC 1.1.1.94
   Glycerol 3-phosphate + NAD+ ⇌ Dihydroxyacetone phosphate + H+ + NADH  (cytosol)
   Genes: SAG0067_RS115070 or SAG0067_RS115070

108. Alkaline Phosphatase, EC 3.1.3.1
   Dihydroxyacetone phosphate + H2O → glycerone + phosphate  (cytosol)
   Genes: WP_000721254.1

109. glycerol-3-phosphate dehydrogenase (NADP), EC 1.1.1.94
   Glycerol 3-phosphate + NADP+ → Dihydroxyacetone phosphate + H+ + NADPH  (cytosol)
   Genes: SAG0067_RS115070 or SAG0067_RS115070

110. glycerol 3 phosphate oxidase, EC 1.1.3.21
   Glycerol 3-phosphate + O2 → Dihydroxyacetone phosphate + Hydrogen peroxide  (cytosol)
   Genes: SAG0067_RS119835 or glpO

111. CTP:D-fructose-6-phosphate 1-phosphotransferase
   CTP + D-Fructose 6-phosphate ⇌ CDP + D-Fructose 1,6-bisphosphate + H+  (cytosol)
   Genes: SAG0067_RS111685

112. diacylglycerol kinase (n-C12:0), EC 2.7.1.107
   1,2-Diacyl-sn-glycerol (didodecanoyl, n-C12:0) + ATP → ADP + H+ + 1,2-didodecanoyl-sn-glycerol 3-phosphate  (cytosol)
   Genes: SAG0067_RS113030 or WP_000177414.1 or WP_000744293.1 or WP_000833762.1

113. diacylglycerol kinase (n-C14:0), EC 2.7.1.107
   1,2-Diacyl-sn-glycerol (ditetradecanoyl, n-C14:0) + ATP → ADP + H+ + 1,2-ditetradecanoyl-sn-glycerol 3-phosphate  (cytosol)
   Genes: WP_000744293.1 or WP_000177414.1 or SAG0067_RS113030 or WP_000833762.1

114. diacylglycerol kinase (n-C14:1), EC 2.7.1.107
   1,2-Diacyl-sn-glycerol (ditetradec-7-enoyl, n-C14:1) + ATP → ADP + H+ + 1,2-ditetradec-7-enoyl-sn-glycerol 3-phosphate  (cytosol)
   Genes: WP_000744293.1 or SAG0067_RS113030 or WP_000177414.1 or WP_000833762.1

115. diacylglycerol kinase (n-C16:0), EC 2.7.1.107
   1,2-Diacyl-sn-glycerol (dihexadecanoyl, n-C16:0) + ATP → ADP + H+ + 1,2-dihexadecanoyl-sn-glycerol 3-phosphate  (cytosol)
   Genes: SAG0067_RS113030 or WP_000177414.1 or WP_000744293.1 or WP_000833762.1

116. diacylglycerol kinase (n-C16:1), EC 2.7.1.107
   1,2-Diacyl-sn-glycerol (dihexadec-9-enoyl, n-C16:1) + ATP → ADP + H+ + 1,2-dihexadec-9-enoyl-sn-glycerol 3-phosphate  (cytosol)
   Genes: WP_000833762.1 or WP_000744293.1 or SAG0067_RS113030 or WP_000177414.1

117. diacylglycerol kinase (n-C18:1), EC 2.7.1.107
   1,2-Diacyl-sn-glycerol (dioctadec-11-enoyl, n-C18:1) + ATP → ADP + H+ + 1,2-dioctadec-11-enoyl-sn-glycerol 3-phosphate  (cytosol)
   Genes: WP_000833762.1 or SAG0067_RS113030 or WP_000177414.1 or WP_000744293.1

118. Ethanolamine-Phosphate Cytidylyltransferase, EC 2.7.7.14
   (2-Aminoethyl)phosphonate + CTP + H+ → CMP-2-aminoethylphosphonate + Diphosphate  (cytosol)
   Genes: SAG0067_RS112535

119. Glycerophosphodiester Phosphodiesterase (Glycerophosphocholine), EC 3.1.4.2, 3.1.4.46
   sn-Glycero-3-phosphocholine + H2O → Choline + Glycerol 3-phosphate + H+  (cytosol)
   Genes: SAG0067_RS115270 or WP_001878659.1

120. Choline dehydrogenase (NADP)
   Choline + NADP+ ⇌ betaine aldehyde + H+ + NADPH  (cytosol)
   Genes: QOR44_RS07990 or SAG0067_RS118065 or SAG0067_RS118070

121. Choline Kinase, EC 2.7.1.32
   ATP + Choline → ADP + choline phosphate(1-) + H+  (cytosol)
   Genes: WP_000659719.1 or SAG0067_RS113860

122. Glycerophosphodiester phosphodiesterase (Glycerophosphoethanolamine), EC 3.1.4.46
   sn-Glycero-3-phosphoethanolamine + H2O → Ethanolamine + Glycerol 3-phosphate + H+  (cytosol)
   Genes: WP_001878659.1 or SAG0067_RS115270

123. Glycerophosphodiester phosphodiesterase (Glycerophosphoglycerol), EC 3.1.4.46
   Glycerophosphoglycerol + H2O → Glycerol 3-phosphate + Glycerol + H+  (cytosol)
   Genes: SAG0067_RS115270 or WP_001878659.1

124. anteisopentadecanoyl-Diacylglycerol kinase, EC 2.7.1.107
   1,2-Dianteisopentadecanoyl-sn-glycerol + ATP → ADP + H+ + 1,2-dianteisopentadecanoyl-sn-glycerol 3-phosphate (12-methyl-tetradecanoyl, anteiso-C15)  (cytosol)
   Genes: WP_000744293.1 or SAG0067_RS113030 or WP_000177414.1 or WP_000833762.1

125. isohexadecanoyl-Diacylglycerol kinase, EC 2.7.1.107
   1,2-Diisohexadecanoyl-sn-glycerol + ATP → ADP + H+ + 1,2-diisohexadecanoyl-sn-glycerol 3-phosphate (14-methyl-pentadecanoyl, iso-C16)  (cytosol)
   Genes: SAG0067_RS113030 or WP_000177414.1 or WP_000744293.1 or WP_000833762.1

126. isopentadecanoyl-Diacylglycerol kinase, EC 2.7.1.107
   1,2-Diisopentadecanoyl-sn-glycerol + ATP → ADP + H+ + 1,2-diisopentadecanoyl-sn-glycerol 3-phosphate (13-methyl-tetradecanoyl, iso-C15)  (cytosol)
   Genes: WP_000833762.1 or WP_000744293.1 or SAG0067_RS113030 or WP_000177414.1

127. isotetradecanoyl-Diacylglycerol kinase, EC 2.7.1.107
   1,2-Diisotetradecanoyl-sn-glycerol + ATP → ADP + H+ + 1,2-diisotetradecanoyl-sn-glycerol 3-phosphate (12-methyl-tridecanoyl, iso-C14)  (cytosol)
   Genes: WP_000833762.1 or WP_000177414.1 or SAG0067_RS113030 or WP_000744293.1

128. Lysolecithin 2,3-acylmutase
   2-Acyl-Sn-Glycero-3-Phosphocholine ⇌ lysophosphatidylcholine  (cytosol)
   Genes: SAG0067_RS116235 or glmM

129. CTP:N-methylethanolamine-phosphate cytidylyltransferase
   N-methylethanolaminium phosphate(1-) + CTP + H+ ⇌ CDP-N-methylethanolamine + Diphosphate  (cytosol)
   Genes: SAG0067_RS113395 or WP_001865311.1

130. Phosphoethanolamine Cytidyltransferase, EC 2.7.7.14
   CTP + O-phosphonatoethanaminium(1-) + H+ → CDP-ethanolamine(1-) + Diphosphate  (cytosol)
   Genes: SAG0067_RS112535

131. Alkyl Acylglycerol Phosphoethanolamine Transferase
   1-alkyl 2-acylglycerol + CDP-ethanolamine(1-) + H+ → 1-alkyl 2-acylglycerol 3-phosphoethanolamine + CMP + H2O  (cytosol)
   Genes: SAG0067_RS119900 or mraY